One subsystem of AGORA2 Clostridiaceae nov ERR2221361, a genome-scale metabolic model of Clostridiaceae nov ERR2221361, version 2.01: 14 reactions and 8 genes.

1. 1-deoxy-D-xylulose 5-phosphate synthase, EC 4.1.3.37
   Glyceraldehyde 3-phosphate + proton + Pyruvate → Carbon dioxide + 1-deoxy-D-xylulose 5-phosphate  (cytosol)
   Genes: ERR2221361.contigs.RAST.CDS.2191

2. 1-deoxy-D-xylulose reductoisomerase, reversible, EC 1.1.1.267
   1-deoxy-D-xylulose 5-phosphate + proton + Nicotinamide adenine dinucleotide phosphate - reduced ⇌ 2-C-methyl-D-erythritol 4-phosphate + Nicotinamide adenine dinucleotide phosphate  (cytosol)
   Genes: ERR2221361.contigs.RAST.CDS.2540

3. 2-C-methyl-D-erythritol 4-phosphate cytidylyltransferase, EC 2.7.7.60
   2-C-methyl-D-erythritol 4-phosphate + CTP + proton → 4-(cytidine 5-diphospho)-2-C-methyl-D-erythritol + Diphosphate  (cytosol)
   Genes: ERR2221361.contigs.RAST.CDS.110

4. 4-(cytidine 5-diphospho)-2-C-methyl-D-erythritol kinase, EC 2.7.1.148
   4-(cytidine 5-diphospho)-2-C-methyl-D-erythritol + ATP → 2-phospho-4-(cytidine 5-diphospho)-2-C-methyl-D-erythritol + ADP + proton  (cytosol)
   Genes: ERR2221361.contigs.RAST.CDS.744

5. 2-C-methyl-D-erythritol 2,4-cyclodiphosphate synthase, EC 4.6.1.12
   2-phospho-4-(cytidine 5-diphospho)-2-C-methyl-D-erythritol → 2-C-methyl-D-erythritol 2,4-cyclodiphosphate + CMP  (cytosol)
   Genes: ERR2221361.contigs.RAST.CDS.806

6. 2C-methyl-D-erythritol 2,4 cyclodiphosphate dehydratase, EC 1.17.7.1
   2-C-methyl-D-erythritol 2,4-cyclodiphosphate + Nicotinamide adenine dinucleotide - reduced → 1-hydroxy-2-methyl-2-(E)-butenyl 4-diphosphate + Water + Nicotinamide adenine dinucleotide  (cytosol)
   Genes: ERR2221361.contigs.RAST.CDS.2538

7. 1-hydroxy-2-methyl-2-(E)-butenyl 4-diphosphate reductase (dmpp), EC 1.17.1.2
   1-hydroxy-2-methyl-2-(E)-butenyl 4-diphosphate + proton + Nicotinamide adenine dinucleotide - reduced → Dimethylallyl diphosphate + Water + Nicotinamide adenine dinucleotide  (cytosol)
   Genes: ERR2221361.contigs.RAST.CDS.2025

8. 4-hydroxy-3-methylbut-2-enyl diphosphate reductase (NADP), reversible, EC 1.17.1.2
   1-hydroxy-2-methyl-2-(E)-butenyl 4-diphosphate + proton + Nicotinamide adenine dinucleotide phosphate - reduced ⇌ Dimethylallyl diphosphate + Water + Nicotinamide adenine dinucleotide phosphate  (cytosol)
   Genes: ERR2221361.contigs.RAST.CDS.2025

9. 1-hydroxy-2-methyl-2-(E)-butenyl 4-diphosphate reductase (ipdp), EC 1.17.1.2
   1-hydroxy-2-methyl-2-(E)-butenyl 4-diphosphate + proton + Nicotinamide adenine dinucleotide - reduced → Water + Isopentenyl diphosphate + Nicotinamide adenine dinucleotide  (cytosol)
   Genes: ERR2221361.contigs.RAST.CDS.2025

10. geranylgeranyltranstransferase, EC 2.5.1.81
   2-trans,6-trans,10-trans-geranylgeranyl diphosphate(3-) + Isopentenyl diphosphate → all-trans-Pentaprenyl diphosphate + Diphosphate  (cytosol)
   Genes: ERR2221361.contigs.RAST.CDS.2891

11. trans-pentaprenyltranstransferase, EC 2.5.1.90
   Isopentenyl diphosphate + all-trans-Pentaprenyl diphosphate → all-trans-Hexaprenyl diphosphate + Diphosphate  (cytosol)
   Genes: ERR2221361.contigs.RAST.CDS.2891

12. trans-hexaprenyltranstransferase, EC 2.5.1.30
   all-trans-Hexaprenyl diphosphate + Isopentenyl diphosphate → all-trans-Heptaprenyl diphosphate + Diphosphate  (cytosol)
   Genes: unknown gene and ERR2221361.contigs.RAST.CDS.2891

13. all-trans-Heptaprenyltransferase, EC 2.5.1.90
   all-trans-Heptaprenyl diphosphate + Isopentenyl diphosphate → all-trans-Octaprenyl diphosphate + Diphosphate  (cytosol)

14. isopentenyl-diphosphateNAD(P)+ oxidoreductase, EC 1.17.1.2
   1-hydroxy-2-methyl-2-(E)-butenyl 4-diphosphate + proton + Nicotinamide adenine dinucleotide phosphate - reduced → Water + Isopentenyl diphosphate + Nicotinamide adenine dinucleotide phosphate  (cytosol)
   Genes: ERR2221361.contigs.RAST.CDS.2025

Genes: ERR2221361.contigs.RAST.CDS.744, ERR2221361.contigs.RAST.CDS.2025, ERR2221361.contigs.RAST.CDS.2540, ERR2221361.contigs.RAST.CDS.2191, ERR2221361.contigs.RAST.CDS.2891, ERR2221361.contigs.RAST.CDS.2538, ERR2221361.contigs.RAST.CDS.806, ERR2221361.contigs.RAST.CDS.110

Subsystem: Terpenoid backbone biosynthesis